Lactobacillus sakei strain wikim 22 (Tjmoutinho/Lactobacillus): Purine metabolism
Organism: Latilactobacillus sakei
52 reactions and 51 genes.
The model file names no subsystems; reactions are grouped by the subsystem or pathway that their identifiers have in BiGG, VMH, KEGG or MetaCyc, so a group may be only a fragment of its pathway.

1. ATP phosphohydrolase (protein-secreting) (rxn00062_c), EC 3.6.1.15, 3.6.1.3, 3.6.1.5
   H2O + ATP -> ADP + Phosphate + H+  (cytosol)
   Genes: 1599_._17_._peg_._1879 or 1599_._17_._peg_._687

2. guanosine-3',5'-bis(diphosphate) 3'-diphosphohydrolase (rxn00242_c), EC 3.1.7.2
   H2O + Guanosine 3',5'-bis(diphosphate) -> PPi + GDP  (cytosol)
   Genes: 1599_._17_._peg_._871

3. ATP:AMP phosphotransferase (rxn00097_c), EC 2.7.4.3
   ATP + AMP + H+ <-> 2 ADP  (cytosol)
   Genes: 1599_._17_._peg_._1948

4. 2'-Deoxyguanosine 5'-triphosphate:oxydized-thioredoxin 2'-oxidoreductase (rxn05234_c), EC 1.17.4.2
   GTP + trdrd -> H2O + dGTP + trdox  (cytosol)
   Genes: 1599_._17_._peg_._361 or 1599_._17_._peg_._362

5. ATP:deoxyguanosine 5'-phosphotransferase (rxn01444_c), EC 2.7.1.113
   ATP + Deoxyguanosine <-> ADP + H+ + dGMP  (cytosol)
   Genes: (1599_._17_._peg_._1002 and 1599_._17_._peg_._1002) or 1599_._17_._peg_._1002

6. ATP:(d)GMP phosphotransferase (rxn01509_c), EC 2.7.4.12, 2.7.4.8
   ATP + H+ + dGMP <-> ADP + dGDP  (cytosol)
   Genes: 1599_._17_._peg_._1215 or 1599_._17_._peg_._1215

7. Adenosine ribohydrolase (rxn00927_c), EC 3.2.2.1, 3.2.2.7, 3.2.2.8
   H2O + Adenosine <-> D-Ribose + Adenine  (cytosol)
   Genes: 1599_._17_._peg_._1077

8. Xanthosine ribohydrolase (rxn01545_c), EC 3.2.2.1, 3.2.2.8
   H2O + Xanthosine <-> D-Ribose + XAN  (cytosol)
   Genes: 1599_._17_._peg_._1077

9. Inosine ribohydrolase (rxn01299_c), EC 3.2.2.1, 3.2.2.2, 3.2.2.8
   H2O + Inosine <-> D-Ribose + HYXN  (cytosol)
   Genes: 1599_._17_._peg_._1077

10. Guanosine ribohydrolase (rxn01226_c), EC 3.2.2.1, 3.2.2.8
   H2O + Guanosine <-> D-Ribose + Guanine  (cytosol)
   Genes: 1599_._17_._peg_._1077

11. guanosine:phosphate alpha-D-ribosyltransferase (rxn01548_c), EC 2.4.2.1, 2.4.2.15
   Phosphate + Guanosine <-> Guanine + Ribose 1-phosphate  (cytosol)
   Genes: 1599_._17_._peg_._1832

12. GMP:diphosphate 5-phospho-alpha-D-ribosyltransferase (rxn00915_c), EC 2.4.2.22, 2.4.2.7, 2.4.2.8
   PRPP + Guanine -> PPi + H+ + GMP  (cytosol)
   Genes: 1599_._17_._peg_._1451

13. inosine-5'-phosphate:NADP+ oxidoreductase (aminating) (rxn00837_c), EC 1.6.6.8, 1.7.1.7
   NADPH + 2 H+ + GMP -> NADP + NH3 + IMP  (cytosol)
   Genes: 1599_._17_._peg_._1016 or 1599_._17_._peg_._1017

14. IMP:L-aspartate ligase (GDP-forming) (rxn00838_c), EC 6.3.4.4
   GTP + L-Aspartate + IMP -> Phosphate + GDP + 2 H+ + Adenylosuccinate  (cytosol)
   Genes: 1599_._17_._peg_._1902 or 1599_._17_._peg_._2419

15. N6-(1,2-dicarboxyethyl)AMP AMP-lyase (fumarate-forming) (rxn00800_c), EC 4.3.2.2
   Adenylosuccinate <-> AMP + Fumarate  (cytosol)
   Genes: (1599_._17_._peg_._1184 or 1599_._17_._peg_._2340 or 1599_._17_._peg_._2341 or 1599_._17_._peg_._2422 or 1599_._17_._peg_._2423 or 1599_._17_._peg_._308) or (1599_._17_._peg_._1184 or 1599_._17_._peg_._2340 or 1599_._17_._peg_._2341 or 1599_._17_._peg_._2422 or 1599_._17_._peg_._2423 or 1599_._17_._peg_._308)

16. 1-(5'-Phosphoribosyl)-5-amino-4-(N-succinocarboxamide)-imidazole AMP-lyase (rxn03136_c), EC 4.3.2.2
   SAICAR <-> H+ + Fumarate + AICAR  (cytosol)
   Genes: (1599_._17_._peg_._1184 or 1599_._17_._peg_._2340 or 1599_._17_._peg_._2341 or 1599_._17_._peg_._2422 or 1599_._17_._peg_._2423 or 1599_._17_._peg_._308) or (1599_._17_._peg_._1184 or 1599_._17_._peg_._2340 or 1599_._17_._peg_._2341 or 1599_._17_._peg_._2422 or 1599_._17_._peg_._2423 or 1599_._17_._peg_._308)

17. 10-Formyltetrahydrofolate:5'-phosphoribosyl-5-amino-4-imidazolecarboxamide formyltransferase (rxn03137_c), EC 2.1.2.3
   10-Formyltetrahydrofolate + AICAR <-> Tetrahydrofolate + FAICAR  (cytosol)
   Genes: 1599_._17_._peg_._1192 and 1599_._17_._peg_._1192

18. 10-Formyltetrahydrofolate:5'-phosphoribosylglycinamide formyltransferase (rxn03004_c), EC 2.1.2.2
   10-Formyltetrahydrofolate + GAR <-> H+ + Tetrahydrofolate + N-Formyl-GAR  (cytosol)
   Genes: 1599_._17_._peg_._1191 or 1599_._17_._peg_._1191

19. 5'-Phosphoribosylformylglycinamide:L-glutamine amido-ligase (ADP-forming) (rxn03084_c), EC 6.3.5.3
   H2O + ATP + L-Glutamine + N-Formyl-GAR -> ADP + Phosphate + L-Glutamate + H+ + 5'-Phosphoribosylformylglycinamidine  (cytosol)
   Genes: 1599_._17_._peg_._1186 and 1599_._17_._peg_._1187 and 1599_._17_._peg_._1188

20. 2-(Formamido)-N1-(5-phosphoribosyl)acetamidine cyclo-ligase (ADP-forming) (rxn02937_c), EC 6.3.3.1
   ATP + 5'-Phosphoribosylformylglycinamidine <-> ADP + Phosphate + H+ + AIR  (cytosol)
   Genes: 1599_._17_._peg_._1190 or 1599_._17_._peg_._1190

21. IMP 1,2-hydrolase (decyclizing) (rxn00832_c), EC 2.1.2.3, 3.5.4.10
   H2O + IMP <-> FAICAR  (cytosol)
   Genes: 1599_._17_._peg_._1192 and 1599_._17_._peg_._1192

22. IMP:NAD+ oxidoreductase (rxn00834_c), EC 1.1.1.205
   H2O + NAD + IMP <-> NADH + H+ + XMP  (cytosol)
   Genes: 1599_._17_._peg_._1639

23. Xanthosine-5'-phosphate:L-glutamine amido-ligase (AMP-forming) (rxn00917_c), EC 6.3.5.2
   H2O + ATP + L-Glutamine + XMP -> PPi + AMP + L-Glutamate + 3 H+ + GMP  (cytosol)

24. ATP:GMP phosphotransferase (rxn00239_c), EC 2.7.4.8
   ATP + H+ + GMP <-> ADP + GDP  (cytosol)
   Genes: 1599_._17_._peg_._1215 or 1599_._17_._peg_._1215

25. Deoxyguanosine:orthophosphate ribosyltransferase (rxn01446_c), EC 2.4.2.1, 2.4.2.4
   Phosphate + Deoxyguanosine <-> Guanine + deoxyribose-1-phosphate  (cytosol)
   Genes: 1599_._17_._peg_._1832

26. Guanine aminohydrolase (rxn01225_c), EC 3.5.4.3
   H2O + H+ + Guanine -> NH3 + XAN  (cytosol)
   Genes: 1599_._17_._peg_._2172

27. XMP:pyrophosphate phosphoribosyltransferase (rxn01544_c), EC 2.4.2.22, 2.4.2.8
   PRPP + XAN -> PPi + H+ + XMP  (cytosol)
   Genes: 1599_._17_._peg_._1451 or 1599_._17_._peg_._306

28. Xanthosine:orthophosphate ribosyltransferase (rxn01649_c), EC 2.4.2.-, 2.4.2.1
   Phosphate + Xanthosine <-> XAN + Ribose 1-phosphate  (cytosol)
   Genes: 1599_._17_._peg_._1832

29. inosine:phosphate alpha-D-ribosyltransferase (rxn01358_c), EC 2.4.2.1, 2.4.2.15
   Phosphate + Inosine <-> HYXN + Ribose 1-phosphate  (cytosol)
   Genes: 1599_._17_._peg_._1832

30. IMP:diphosphate phospho-D-ribosyltransferase (rxn00836_c), EC 2.4.2.8
   PRPP + HYXN -> PPi + H+ + IMP  (cytosol)
   Genes: 1599_._17_._peg_._1451

31. Adenine aminohydrolase (rxn00926_c), EC 3.5.4.2
   H2O + H+ + Adenine <-> NH3 + HYXN  (cytosol)
   Genes: 1599_._17_._peg_._2174 or 1599_._17_._peg_._290

32. Deoxyinosine:orthophosphate ribosyltransferase (rxn01985_c), EC 2.4.2.1, 2.4.2.4
   Phosphate + Deoxyinosine <-> HYXN + deoxyribose-1-phosphate  (cytosol)
   Genes: 1599_._17_._peg_._1832

33. Deoxyadenosine:orthophosphate ribosyltransferase (rxn01859_c), EC 2.4.2.1
   Phosphate + Deoxyadenosine <-> Adenine + deoxyribose-1-phosphate  (cytosol)
   Genes: 1599_._17_._peg_._1832

34. AMP:diphosphate phospho-D-ribosyltransferase (rxn00139_c), EC 2.4.2.7, 2.4.2.8
   PRPP + Adenine -> PPi + AMP + H+  (cytosol)
   Genes: 1599_._17_._peg_._726

35. Adenosine:phosphate alpha-D-ribosyltransferase (rxn01138_c), EC 2.4.2.1
   Phosphate + Adenosine <-> Adenine + Ribose 1-phosphate  (cytosol)
   Genes: 1599_._17_._peg_._1832

36. urate-3-ribonucleoside:phosphate D-ribosyltransferase (rxn06205_c), EC 2.4.2.16
   Phosphate + Urate-3-ribonucleoside <-> Urate + Ribose 1-phosphate  (cytosol)
   Genes: 1599_._17_._peg_._1837

37. 5-phosphoribosylamine:diphosphate phospho-alpha-D-ribosyltransferase (glutamate-amidating) (rxn00790_c), EC 2.4.2.14
   H2O + L-Glutamine + PRPP -> PPi + L-Glutamate + H+ + 5-Phosphoribosylamine  (cytosol)
   Genes: 1599_._17_._peg_._1189

38. 5-Phospho-D-ribosylamine:glycine ligase (ADP-forming) (rxn02895_c), EC 6.3.4.13
   ATP + Glycine + 5-Phosphoribosylamine -> ADP + Phosphate + H+ + GAR  (cytosol)
   Genes: 1599_._17_._peg_._1193

39. 1-(5-Phosphoribosyl)-5-amino-4-carboxyimidazole:L-aspartate ligase (ADP-forming) (rxn03147_c), EC 6.3.2.6
   ATP + L-Aspartate + 5'-Phosphoribosyl-4-carboxy-5-aminoimidazole -> ADP + Phosphate + H+ + SAICAR  (cytosol)
   Genes: 1599_._17_._peg_._1185 or 1599_._17_._peg_._1190

40. ADPribose ribophosphohydrolase (rxn00775_c), EC 3.6.1.-, 3.6.1.13, 3.6.1.21
   H2O + ADPribose -> AMP + 2 H+ + ribose-5-phosphate  (cytosol)
   Genes: 1599_._17_._peg_._1809

41. ATP:deoxyadenosine 5'-phosphotransferase (rxn01508_c), EC 2.7.1.76
   ATP + Deoxyadenosine <-> ADP + H+ + dAMP  (cytosol)
   Genes: 1599_._17_._peg_._1002 and 1599_._17_._peg_._1002

42. ATP:dAMP phosphotransferase (rxn01127_c), EC 2.7.4.11, 2.7.4.3
   ATP + H+ + dAMP <-> ADP + dADP  (cytosol)
   Genes: 1599_._17_._peg_._1948

43. 2'-Deoxyadenosine 5'-diphosphate:oxidized-thioredoxin 2'-oxidoreductase (rxn05231_c), EC 1.17.4.1
   ADP + trdrd -> H2O + dADP + trdox  (cytosol)
   Genes: (1599_._17_._peg_._2283 or 1599_._17_._peg_._2284 or 1599_._17_._peg_._2410) and (1599_._17_._peg_._2285 or 1599_._17_._peg_._412) and (1599_._17_._peg_._2286 or 1599_._17_._peg_._31)

44. ATP:GTP 3'-diphosphotransferase (rxn00303_c), EC 2.7.6.5
   ATP + GTP <-> AMP + 2 H+ + Guanosine 5'-triphosphate,3'-diphosphate  (cytosol)
   Genes: 1599_._17_._peg_._871 or 1599_._17_._peg_._344

45. ATP:adenosine 5'-phosphotransferase (rxn00134_c), EC 2.7.1.20, 2.7.1.74
   ATP + Adenosine <-> ADP + AMP + H+  (cytosol)
   Genes: 1599_._17_._peg_._115

46. 2'-Deoxyguanosine 5'-diphosphate:oxidized-thioredoxin 2'-oxidoreductase (rxn05233_c), EC 1.17.4.1
   GDP + trdrd -> H2O + dGDP + trdox  (cytosol)
   Genes: (1599_._17_._peg_._2283 or 1599_._17_._peg_._2284 or 1599_._17_._peg_._2410) and (1599_._17_._peg_._2285 or 1599_._17_._peg_._412) and (1599_._17_._peg_._2286 or 1599_._17_._peg_._31)

47. ATP:carbamate phosphotransferase (rxn00114_c), EC 2.7.2.2
   ATP + CO2 + NH3 <-> ADP + 2 H+ + Carbamoylphosphate  (cytosol)
   Genes: 1599_._17_._peg_._381 or 1599_._17_._peg_._382

48. 5-Hydroxyisourate amidohydrolase (rxn04453_c), EC 3.5.2.17
   H2O + 5-Hydroxyisourate -> H+ + 5-Hydroxy-2-oxo-4-ureido-2,5-dihydro-1H-imidazole-5-carboxylate  (cytosol)
   Genes: 1599_._17_._peg_._425 or 1599_._17_._peg_._426

49. rxn04457 (rxn04457_c)
   5-Hydroxy-2-oxo-4-ureido-2,5-dihydro-1H-imidazole-5-carboxylate -> CO2 + (R)-Allantoin  (cytosol)

50. Deoxyadenosine aminohydrolase (rxn01858_c), EC 3.5.4.4
   H2O + H+ + Deoxyadenosine -> NH3 + Deoxyinosine  (cytosol)
   Genes: 1599_._17_._peg_._2172

51. Adenosine aminohydrolase (rxn01137_c), EC 3.5.4.4
   H2O + H+ + Adenosine -> NH3 + Inosine  (cytosol)
   Genes: 1599_._17_._peg_._2172

52. 2'-Deoxyadenosine 5'-triphosphate:oxydized-thioredoxin 2'-oxidoreductase (rxn05232_c), EC 1.17.4.2
   ATP + trdrd -> H2O + dATP + trdox  (cytosol)
   Genes: 1599_._17_._peg_._361 or 1599_._17_._peg_._362